EMBL GEMs Klebsiella oxytoca CAV1374: Valine, leucine, and isoleucine metabolism
Organism: Klebsiella oxytoca CAV1374
16 reactions and 21 genes.
The model file names no subsystems; reactions are grouped by the subsystem or pathway that their identifiers have in BiGG, VMH, KEGG or MetaCyc, so a group may be only a fragment of its pathway.

- (R)-2,3-Dihydroxy-3-methylbutanoate -> 3-Methyl-2-oxobutanoate + H2O in the cytosol. Dihydroxy-acid dehydratase (2,3-dihydroxy-3-methylbutanoate) (EC 4.2.1.9), encoded by WP_004097475.1.
- 3-Methyl-2-oxobutanoate + Acetyl-CoA + H2O -> 3-Carboxy-3-hydroxy-4-methylpentanoate + CoA + H+ in the cytosol. 2-isopropylmalate synthase (EC 2.3.3.13), encoded by WP_004098567.1 or WP_047723040.1.
- 2-Isopropylmaleate + H2O <-> 3-Carboxy-3-hydroxy-4-methylpentanoate in the cytosol. 2-isopropylmalate hydratase (EC 4.2.1.33), encoded by WP_025106487.1 and WP_032747966.1.
- 2-Oxoglutarate + L-Valine <-> 3-Methyl-2-oxobutanoate + L-Glutamate in the cytosol. Valine transaminase (EC 2.6.1.6), encoded by WP_004097473.1.
- 3-Methyl-2-oxobutanoate + L-Alanine -> Pyruvate + L-Valine in the cytosol. Valine-pyruvate aminotransferase (EC 2.6.1.66), encoded by EL226_RS20175 or WP_032751668.1.
- 2-Oxobutanoate + H+ + Pyruvate -> (S)-2-Aceto-2-hydroxybutanoate + CO2 in the cytosol. 2-aceto-2-hydroxybutanoate synthase (EC 2.2.1.6), encoded by WP_047723698.1 or (WP_004098573.1 and WP_025106489.1) or (WP_004855635.1 and WP_047722794.1).
- (S)-2-Aceto-2-hydroxybutanoate + H+ + NADPH <-> (R)-2,3-Dihydroxy-3-methylpentanoate + NADP+ in the cytosol. Ketol-acid reductoisomerase (2-Acetolactate) (EC 1.1.1.86), encoded by WP_003018001.1.
- (R)-2,3-Dihydroxy-3-methylpentanoate -> (S)-3-Methyl-2-oxopentanoate + H2O in the cytosol. Dihydroxy-acid dehydratase (2,3-dihydroxy-3-methylpentanoate) (EC 4.2.1.9), encoded by WP_004097475.1.
- 2-Oxoglutarate + L-Isoleucine <-> (S)-3-Methyl-2-oxopentanoate + L-Glutamate in the cytosol. Isoleucine transaminase (EC 2.6.1.42), encoded by WP_004097473.1.
- 4-Methyl-2-oxopentanoate + L-Glutamate -> 2-Oxoglutarate + L-Leucine in the cytosol. Leucine transaminase (irreversible) (EC 2.6.1.67), encoded by WP_004097473.1 or WP_032747494.1.
- H+ + 2 Pyruvate -> (S)-2-Acetolactate + CO2 in the cytosol. Acetolactate synthase (EC 2.2.1.6), encoded by WP_047723698.1 or (WP_004097471.1 and WP_025108420.1) or (WP_004098573.1 and WP_025106489.1) or (WP_004855635.1 and WP_047722794.1).
- (R)-2,3-Dihydroxy-3-methylbutanoate + NADP+ <-> (S)-2-Acetolactate + H+ + NADPH in the cytosol. Ketol-acid reductoisomerase (2,3-dihydroxy-3-methylbutanoate) (EC 1.1.1.86), encoded by WP_003018001.1.
- 3-Carboxy-2-hydroxy-4-methylpentanoate + NAD+ -> 3-Carboxy-4-methyl-2-oxopentanoate + H+ + NADH in the cytosol. 3-isopropylmalate dehydrogenase (EC 1.1.1.85), encoded by WP_047724495.1.
- 3-Carboxy-4-methyl-2-oxopentanoate + H+ -> 4-Methyl-2-oxopentanoate + CO2 in the cytosol. 2-Oxo-4-methyl-3-carboxypentanoate decarboxylation (EC 1.1.1.85), encoded by WP_047724495.1 (can also be spontaneous).
- 3-Carboxy-2-hydroxy-4-methylpentanoate <-> 2-Isopropylmaleate + H2O in the cytosol. 3-isopropylmalate dehydratase (EC 4.2.1.33), encoded by WP_025106487.1 and WP_032747966.1.
- L-Threonine -> 2-Oxobutanoate + Ammonium in the cytosol. L-threonine deaminase (EC 4.3.1.19), encoded by WP_004097477.1 or WP_032694112.1 or WP_032751051.1.